Cardiolipin Biosynthesis CL(20:5(5Z,8Z,11Z,14Z,17Z)/14:0/18:0/18:0) (SMP0672791)

Organism: Rattus norvegicus
Category: Metabolite Pathway / Metabolic
Propagated by homology from SMP0229395

Summary:
Cardiolipin (CL) is an important component of the inner mitochondrial membrane where it constitutes about 20% of the total lipid composition. It is essential for the optimal function of numerous enzymes that are involved in mitochondrial energy metabolism (Wikipedia). Cardiolipin biosynthesis occurs mainly in the mitochondria, but there also exists an alternative synthesis route for CDP-diacylglycerol that takes place in the endoplasmic reticulum. This second route may supplement this pathway. All membrane-localized enzymes are coloured dark green in the image. First, dihydroxyacetone phosphate (or glycerone phosphate) from glycolysis is used by the cytosolic enzyme glycerol-3-phosphate dehydrogenase [NAD(+)] to synthesize sn-glycerol 3-phosphate. Second, the mitochondrial outer membrane enzyme glycerol-3-phosphate acyltransferase esterifies an acyl-group to the sn-1 position of sn-glycerol 3-phosphate to form 1-acyl-sn-glycerol 3-phosphate (lysophosphatidic acid or LPA). Third, the enzyme 1-acyl-sn-glycerol-3-phosphate acyltransferase converts LPA into phosphatidic acid (PA or 1,2-diacyl-sn-glycerol 3-phosphate) by esterifying an acyl-group to the sn-2 position of the glycerol backbone. PA is then transferred to the inner mitochondrial membrane to continue cardiolipin synthesis. Fourth, magnesium-dependent phosphatidate cytidylyltransferase catalyzes the conversion of PA into CDP-diacylglycerol. Fifth, CDP-diacylglycerol--glycerol-3-phosphate 3-phosphatidyltransferase synthesizes phosphatidylglycerophosphate (PGP). Sixth, phosphatidylglycerophosphatase and protein-tyrosine phosphatase dephosphorylates PGP to form phosphatidylglycerol (PG). Last, cardiolipin synthase catalyzes the synthesis of cardiolipin by transferring a phosphatidyl group from a second CDP-diacylglycerol to PG. It requires a divalent metal cation cofactor.

References:
PMID 15057822, PMID 22673903, PMID 15489334, PMID 15632090